Cysteine and methionine metabolism in an organism or community that the file does not name
Subsystem of bin13.mdl (vicru93/Community-scale-metabolic-modelling-in-AD), a genome-scale metabolic model of an organism or community that the file does not name. It holds 8 reactions and 12 genes.
The model file names no subsystems; reactions are grouped by the subsystem or pathway that their identifiers have in BiGG, VMH, KEGG or MetaCyc, so a group may be only a fragment of its pathway.

- H2O + ATP + L-Methionine -> Phosphate + PPi + S-Adenosyl-L-methionine + H+ in the cytosol. ATP:L-methionine S-adenosyltransferase (EC 2.5.1.6), encoded by bin13.fa_assembly.RAST.CDS.2408 and bin13.fa_assembly.RAST.CDS.2408_mRNA.
- S-Adenosyl-L-methionine + H+ -> CO2 + S-Adenosylmethioninamine in the cytosol. S-adenosyl-L-methionine carboxy-lyase [(5-deoxy-5-adenosyl)(3-aminopropyl)methylsulfonium-forming] (EC 4.1.1.50), no gene assigned.
- S-Adenosylmethioninamine + Putrescine -> H+ + 5-Methylthioadenosine + Spermidine in the cytosol. S-Adenosylmethioninamine:putrescine 3-aminopropyltransferase (EC 2.5.1.16), no gene assigned.
- H+ + 5-Methylthioadenosine + 1-Aminocyclopropane-1-carboxylate -> S-Adenosyl-L-methionine in the cytosol. S-adenosyl-L-methionine methylthioadenosine-lyase (1-aminocyclopropane-1-carboxylate-forming) (EC 4.4.1.14), no gene assigned.
- H2O + L-Methionine + trdox <-> L-Methionine S-oxide + trdrd in the cytosol. L-methionine:oxidized-thioredoxin S-oxidoreductase (EC 1.8.4.14, 1.8.4.13), encoded by (bin13.fa_assembly.RAST.CDS.2044 and bin13.fa_assembly.RAST.CDS.2044_mRNA) or (bin13.fa_assembly.RAST.CDS.2171_mRNA and bin13.fa_assembly.RAST.CDS.2171).
- H2O + L-Methionine <-> NH3 + 2-Oxobutyrate + MTTL in the cytosol. L-methionine methanethiol-lyase (deaminating;2-oxobutanoate-forming) (EC 4.4.1.11), encoded by bin13.fa_assembly.RAST.CDS.275_mRNA and bin13.fa_assembly.RAST.CDS.275.
- Acetyl-CoA + L-Serine -> CoA + O-Acetyl-L-serine in the cytosol. acetyl-CoA:L-serine O-acetyltransferase (EC 2.3.1.30), no gene assigned.
- H2S + O-Acetyl-L-serine -> Acetate + L-Cysteine in the cytosol. O3-acetyl-L-serine:hydrogen-sulfide 2-amino-2-carboxyethyltransferase (EC 2.5.1.47, 2.5.1.65), encoded by bin13.fa_assembly.RAST.CDS.535 and bin13.fa_assembly.RAST.CDS.535_mRNA and bin13.fa_assembly.RAST.CDS.776 and bin13.fa_assembly.RAST.CDS.776_mRNA.

Genes: bin13.fa_assembly.RAST.CDS.535, bin13.fa_assembly.RAST.CDS.535_mRNA, bin13.fa_assembly.RAST.CDS.776, bin13.fa_assembly.RAST.CDS.776_mRNA, bin13.fa_assembly.RAST.CDS.2408, bin13.fa_assembly.RAST.CDS.2408_mRNA, bin13.fa_assembly.RAST.CDS.2044, bin13.fa_assembly.RAST.CDS.2044_mRNA, bin13.fa_assembly.RAST.CDS.2171_mRNA, bin13.fa_assembly.RAST.CDS.2171, bin13.fa_assembly.RAST.CDS.275_mRNA, bin13.fa_assembly.RAST.CDS.275